Valine, leucine, and isoleucine metabolism in an organism or community that the file does not name
Subsystem of EColiCore2 (ECC2) (klamt-lab/CommModelPy), a genome-scale metabolic model of an organism or community that the file does not name. It holds 16 reactions.
The model file names no subsystems; reactions are grouped by the subsystem or pathway that their identifiers have in BiGG, VMH, KEGG or MetaCyc, so a group may be only a fragment of its pathway.

reaction | equation | compartment | EC | gene rule | PMID
Dihydroxy-acid dehydratase (2,3-dihydroxy-3-methylbutanoate) | (R)-2,3-Dihydroxy-3-methylbutanoate -> 3-Methyl-2-oxobutanoate + H2O | cytosol | 4.2.1.9 | - | -
2-isopropylmalate synthase | 3-Methyl-2-oxobutanoate + Acetyl-CoA + H2O -> 3-Carboxy-3-hydroxy-4-methylpentanoate + CoenzymeA + H+ | cytosol | 2.3.3.13 | - | -
2-isopropylmalate hydratase | 2-Isopropylmaleate + H2O <-> 3-Carboxy-3-hydroxy-4-methylpentanoate | cytosol | 4.2.1.33 | - | -
Valine transaminase | 2-Oxoglutarate + L-Valine <-> 3-Methyl-2-oxobutanoate + L-Glutamate | cytosol | 2.6.1.42, 2.6.1.6 | - | -
Valine-pyruvate aminotransferase | 3-Methyl-2-oxobutanoate + L-Alanine <-> Pyruvate + L-Valine | cytosol | 2.6.1.66 | - | -
2-aceto-2-hydroxybutanoate synthase | 2-Oxobutanoate + H+ + Pyruvate -> (S)-2-Aceto-2-hydroxybutanoate + CO2 | cytosol | 2.2.1.6 | - | -
Ketol-acid reductoisomerase (2-Acetolactate) | (S)-2-Aceto-2-hydroxybutanoate + H+ + Nicotinamideadeninedinucleotidephosphate-reduced <-> (R)-2,3-Dihydroxy-3-methylpentanoate + Nicotinamideadeninedinucleotidephosphate | cytosol | 1.1.1.86 | - | -
Dihydroxy-acid dehydratase (2,3-dihydroxy-3-methylpentanoate) | (R)-2,3-Dihydroxy-3-methylpentanoate -> (S)-3-Methyl-2-oxopentanoate + H2O | cytosol | 4.2.1.9 | - | -
Isoleucine transaminase | 2-Oxoglutarate + L-Isoleucine <-> (S)-3-Methyl-2-oxopentanoate + L-Glutamate | cytosol | 2.6.1.42 | - | -
Leucine transaminase (irreversible) | 4-Methyl-2-oxopentanoate + L-Glutamate -> 2-Oxoglutarate + L-Leucine | cytosol | 2.6.1.42, 2.6.1.6, 2.6.1.67 | - | -
Ketol-acid reductoisomerase (2,3-dihydroxy-3-methylbutanoate) | (R)-2,3-Dihydroxy-3-methylbutanoate + Nicotinamideadeninedinucleotidephosphate <-> (S)-2-Acetolactate + H+ + Nicotinamideadeninedinucleotidephosphate-reduced | cytosol | 1.1.1.383, 1.1.1.86 | - | -
Acetolactate synthase | H+ + 2 Pyruvate -> (S)-2-Acetolactate + CO2 | cytosol | 2.2.1.6 | - | -
3-isopropylmalate dehydrogenase | 3-Carboxy-2-hydroxy-4-methylpentanoate + Nicotinamideadeninedinucleotide -> 3-Carboxy-4-methyl-2-oxopentanoate + H+ + Nicotinamideadeninedinucleotide-reduced | cytosol | 1.1.1.85 | - | -
2-Oxo-4-methyl-3-carboxypentanoate decarboxylation | 3-Carboxy-4-methyl-2-oxopentanoate + H+ -> 4-Methyl-2-oxopentanoate + CO2 | cytosol | 1.1.1.85 | - | -
3-isopropylmalate dehydratase | 3-Carboxy-2-hydroxy-4-methylpentanoate <-> 2-Isopropylmaleate + H2O | cytosol | 4.2.1.33 | - | -
L-threonine deaminase | L-Threonine -> 2-Oxobutanoate + Ammonium | cytosol | 4.3.1.19 | - | -